NAD Metabolism in an organism or community that the file does not name
Subsystem of SRR9219907.asm1 (Gibbons-Lab/2021_microbiome_course_data), a genome-scale metabolic model of an organism or community that the file does not name. It holds 6 reactions and 6 genes.
The model file names no subsystems; reactions are grouped by the subsystem or pathway that their identifiers have in BiGG, VMH, KEGG or MetaCyc, so a group may be only a fragment of its pathway.

1. Deamino-NAD+ nucleotidohydrolase, EC 3.6.1.22, 3.6.1.9
   Deamino-NAD+ + H2O => AMP + 2 H+ + Nicotinate D-ribonucleotide  (cytosol)
   Genes: k141_1038_12
   KEGG R03004; MetaNetX MNXR97624

2. 5'-nucleotidase, EC 3.1.3.-, 3.1.3.5
   H2O + Nicotinate D-ribonucleotide => Nicotinate D-ribonucleoside + Phosphate  (cytosol)
   Genes: k141_143_111 or k141_145_105
   Rhea 30935, 30936; KEGG R03346; MetaNetX MNXR102027

3. Nicotinate-mononucleotide adenylyltransferase, EC 6.3.5.1
   ATP + Deamino-NAD+ + L-Glutamine + H2O => AMP + L-Glutamate + H+ + Nicotinamide adenine dinucleotide + Diphosphate  (cytosol)
   Genes: k141_162_69
   Rhea 24384, 24385; KEGG R00257; MetaNetX MNXR97678

4. Nicotinamide ribonucleotide phosphohydrolase, EC 3.1.3.-, 3.1.3.5
   H2O + NMN => Phosphate + N Ribosylnicotinamide  (cytosol)
   Genes: k141_143_111 or k141_145_105
   Rhea 30815, 30816; KEGG R02323; MetaNetX MNXR101970

5. Purine nucleoside phosphorylase, EC 2.4.2.1
   Phosphate + N Ribosylnicotinamide <=> H+ + Nicotinamide + Alpha-D-Ribose 1-phosphate  (cytosol)
   Genes: k141_1098_41 or k141_189_12
   KEGG R02294; MetaNetX MNXR103048

6. Nucleotide phosphatase, EC 2.4.2.1
   H+ + Nicotinate + Alpha-D-Ribose 1-phosphate => Nicotinate D-ribonucleoside + Phosphate  (cytosol)
   Genes: k141_189_12
   KEGG R02295; MetaNetX MNXR102011